One subsystem of Lactobacillus reuteri strain KLR2006 (Tjmoutinho/Lactobacillus), a genome-scale metabolic model of Limosilactobacillus reuteri: 7 reactions and 12 genes.
The model file names no subsystems; reactions are grouped by the subsystem or pathway that their identifiers have in BiGG, VMH, KEGG or MetaCyc, so a group may be only a fragment of its pathway.

1. dTTP:alpha-D-glucose-1-phosphate thymidylyltransferase, EC 2.7.7.24
   Glucose-1-phosphate + TTP <-> PPi + dTDPglucose  (cytosol)
   Genes: 1598_._306_._peg_._1248 or 1598_._306_._peg_._1706

2. dTDPglucose 4,6-hydro-lyase, EC 4.2.1.46
   dTDPglucose -> H2O + dTDP-4-oxo-6-deoxy-D-glucose  (cytosol)
   Genes: 1598_._306_._peg_._1250 or 1598_._306_._peg_._1770

3. dTDP-4-dehydro-6-deoxy-D-glucose 3,5-epimerase, EC 5.1.3.13
   dTDP-4-oxo-6-deoxy-D-glucose <-> dTDP-4-oxo-L-rhamnose  (cytosol)
   Genes: 1598_._306_._peg_._1249 or 1598_._306_._peg_._1705

4. dTDP-6-deoxy-L-mannose:NADP+ 4-oxidoreductase, EC 1.1.1.133
   NADP + dTDP-rhamnose <-> NADPH + H+ + dTDP-4-oxo-L-rhamnose  (cytosol)
   Genes: (1598_._306_._peg_._1251 or 1598_._306_._peg_._1769) or (1598_._306_._peg_._1251 or 1598_._306_._peg_._1769)

5. 1D-myo-Inositol 3-phosphate phosphohydrolase, EC 3.1.3.25
   H2O + Inositol 3-phosphate -> Phosphate + L-Inositol  (cytosol)
   Genes: 1598_._306_._peg_._1362

6. ATP:streptomycin 6-phosphotransferase, EC 2.7.1.72
   ATP + Streptomycin <-> ADP + Streptomycin 6-phosphate  (cytosol)
   Genes: 1598_._306_._peg_._1099 or 1598_._306_._peg_._1663

7. ATP:D-glucose 6-phosphotransferase, EC 2.7.1.1, 2.7.1.2
   ATP + D-Glucose <-> ADP + H+ + D-glucose-6-phosphate  (cytosol)
   Genes: 1598_._306_._peg_._474

Subsystem: Streptomycin biosynthesis